Organism: Rattus norvegicus
Category: Metabolic

Summary:
A triglyceride (TG, triacylglycerol, TAG, or triacylglyceride) is an ester derived from glycerol and three fatty acids. Triglycerides are the main constituents of body fat in humans and other animals, as well as vegetable fat. They are also present in the blood to enable the bidirectional transference of adipose fat and blood glucose from the liver, and are a major component of human skin oils (Wikipedia). De novo biosynthesis of triglycerides is also known as the phosphatidic acid pathway, and it is mainly associated with the liver and adipose tissue. All membrane-localized enzymes are coloured dark green in the image. First, dihydroxyacetone phosphate (or glycerone phosphate) from glycolysis is used by the cytosolic enzyme glycerol-3-phosphate dehydrogenase [NAD(+)] to synthesize sn-glycerol 3-phosphate. Second, the mitochondrial outer membrane enzyme glycerol-3-phosphate acyltransferase esterifies an acyl-group to the sn-1 position of sn-glycerol 3-phosphate to form 1-acyl-sn-glycerol 3-phosphate (lysophosphatidic acid or LPA). The next three steps are localized to the endoplasmic reticulum membrane. The enzyme 1-acyl-sn-glycerol-3-phosphate acyltransferase converts LPA into phosphatidic acid (1,2-diacyl-sn-glycerol 3-phosphate) by esterifying an acyl-group to the sn-2 position of the glycerol backbone. Next, magnesium-dependent phosphatidate phosphatase catalyzes the conversion of phosphatidic acid into diacylglycerol. Last, the enzyme diacylglycerol O-acyltransferase synthesizes triacylglycerol from diacylglycerol and a fatty acyl-CoA.

Proteins:
Glycerol-3-phosphate dehydrogenase [NAD(+)] (Gpd1l, D3ZAP9); Glycerol-3-phosphate acyltransferase 2, mitochondrial (Gpat2, D3ZI76); 1-acylglycerol-3-phosphate O-acyltransferase 1; Lipin 2; Diacylglycerol O-acyltransferase 1 (Dgat1, Q9ERM3)

Metabolites:
Coenzyme A; DG(14:1(9Z)/15:0/0:0); Dihydroxyacetone phosphate; Eicosanoyl-CoA; Glycerol 3-phosphate; Hydrogen Ion; LPA(14:1(9Z)/0:0); Myristoleoyl-CoA; NAD; NADH; PA(14:1(9Z)/15:0); Pentadecanoyl-CoA; Phosphate; TG(14:1(9Z)/15:0/20:0); Water

Steps:
1. NADH + Dihydroxyacetone phosphate + Hydrogen Ion => NAD + Glycerol 3-phosphate; enzyme: Glycerol-3-phosphate dehydrogenase [NAD(+)], cytoplasmic (Gpd1l)
2. Myristoleoyl-CoA + Glycerol 3-phosphate => Coenzyme A + LPA(14:1(9Z)/0:0); enzyme: Glycerol-3-phosphate acyltransferase 2, mitochondrial (Gpat2)
3. Transport: LPA(14:1(9Z)/0:0) [Mitochondrial Outer Membrane] => LPA(14:1(9Z)/0:0) [Endoplasmic Reticulum Membrane]
4. Pentadecanoyl-CoA + LPA(14:1(9Z)/0:0) => Coenzyme A + PA(14:1(9Z)/15:0); enzyme: 1-acylglycerol-3-phosphate O-acyltransferase 1
5. Water + PA(14:1(9Z)/15:0) => DG(14:1(9Z)/15:0/0:0) + Phosphate; enzyme: Lipin 2
6. Eicosanoyl-CoA + DG(14:1(9Z)/15:0/0:0) => Coenzyme A + TG(14:1(9Z)/15:0/20:0); enzyme: Diacylglycerol O-acyltransferase (Dgat1)

Linked pathways:
Glycolysis via Dihydroxyacetone phosphate

Pathway: De Novo Triacylglycerol Biosynthesis TG(14:1(9Z)/15:0/20:0) (SMP0088388, PW089407)